Cardiolipin Biosynthesis CL(16:0/20:4(5Z,8Z,11Z,14Z)/16:0/20:4(5Z,8Z,11Z,14Z)) (SMP0077501, PW078517)

Organism: Bos taurus
Category: Metabolic

Summary
Cardiolipin (CL) is an important component of the inner mitochondrial membrane where it constitutes about 20% of the total lipid composition. It is essential for the optimal function of numerous enzymes that are involved in mitochondrial energy metabolism. (Wikipedia) Cardiolipin biosynthesis occurs mainly in the mitochondria, but there also exists an alternative synthesis route for CDP-diacylglycerol that takes place in the endoplasmic reticulum. This second route may supplement this pathway. All membrane-localized enzymes are coloured dark green in the image. First, dihydroxyacetone phosphate (or glycerone phosphate) from glycolysis is used by the cytosolic enzyme glycerol-3-phosphate dehydrogenase [NAD(+)] to synthesize sn-glycerol 3-phosphate. Second, the mitochondrial outer membrane enzyme glycerol-3-phosphate acyltransferase esterifies an acyl-group to the sn-1 position of sn-glycerol 3-phosphate to form 1-acyl-sn-glycerol 3-phosphate (lysophosphatidic acid or LPA). Third, the enzyme 1-acyl-sn-glycerol-3-phosphate acyltransferase converts LPA into phosphatidic acid (PA or 1,2-diacyl-sn-glycerol 3-phosphate) by esterifying an acyl-group to the sn-2 position of the glycerol backbone. PA is then transferred to the inner mitochondrial membrane to continue cardiolipin synthesis. Fourth, magnesium-dependent phosphatidate cytidylyltransferase catalyzes the conversion of PA into CDP-diacylglycerol. Fifth, CDP-diacylglycerol--glycerol-3-phosphate 3-phosphatidyltransferase synthesizes phosphatidylglycerophosphate (PGP). Sixth, phosphatidylglycerophosphatase and protein-tyrosine phosphatase dephosphorylates PGP to form phosphatidylglycerol (PG). Last, cardiolipin synthase catalyzes the synthesis of cardiolipin by transferring a phosphatidyl group from a second CDP-diacylglycerol to PG. It requires a divalent metal cation cofactor.

Reactions
1. NADH + Dihydroxyacetone phosphate + Hydrogen Ion => NAD + Glycerol 3-phosphate; enzyme: Glycerol-3-phosphate dehydrogenase [NAD(+)], cytoplasmic (GPD1)
2. Palmityl-CoA + Glycerol 3-phosphate => Coenzyme A + LPA(16:0/0:0); enzyme: Dihydroxyacetone phosphate acyltransferase (GNPAT)
3. Arachidonyl-CoA + LPA(16:0/0:0) => Coenzyme A + PA(16:0/20:4(5Z,8Z,11Z,14Z)); enzyme: 1-acyl-sn-glycerol-3-phosphate acyltransferase delta (AGPAT4)
4. Transport: PA(16:0/20:4(5Z,8Z,11Z,14Z)) [Mitochondrial Outer Membrane] => PA(16:0/20:4(5Z,8Z,11Z,14Z)) [Mitochondrial Inner Membrane]
5. Cytidine triphosphate + PA(16:0/20:4(5Z,8Z,11Z,14Z)) => CDP-DG(16:0/20:4(5Z,8Z,11Z,14Z)) + Pyrophosphate; enzyme: Phosphatidate cytidylyltransferase 2 (CDS2); EC 2.7.7.41
6. CDP-DG(16:0/20:4(5Z,8Z,11Z,14Z)) + Glycerol 3-phosphate => Cytidine monophosphate + PGP(16:0/20:4(5Z,8Z,11Z,14Z)); enzyme: CDP-diacylglycerol--glycerol-3-phosphate 3-phosphatidyltransferase, mitochondrial (PGS1); EC 2.7.8.5
7. Water + PGP(16:0/20:4(5Z,8Z,11Z,14Z)) => PG(16:0/20:4(5Z,8Z,11Z,14Z)) + Phosphate; enzyme: Protein tyrosine phosphatase, mitochondrial 1 (PTPMT1)
8. CDP-DG(16:0/20:4(5Z,8Z,11Z,14Z)) + PG(16:0/20:4(5Z,8Z,11Z,14Z)) => Cytidine monophosphate + CL(16:0/20:4(5Z,8Z,11Z,14Z)/16:0/20:4(5Z,8Z,11Z,14Z)); enzyme: CRLS1 protein (CRLS1)

Linked pathways
Glycolysis via Dihydroxyacetone phosphate

Proteins
Glycerol-3-phosphate dehydrogenase [NAD(+)], cytoplasmic (GPD1, Q5EA88); Phosphatidate cytidylyltransferase 2 (CDS2, A0JNC1); Dihydroxyacetone phosphate acyltransferase (GNPAT, A4IF87); CDP-diacylglycerol--glycerol-3-phosphate 3-phosphatidyltransferase, mitochondrial (PGS1, Q2KJ28); CRLS1 protein (CRLS1, A5PJS7); Protein tyrosine phosphatase, mitochondrial 1 (PTPMT1, Q2NKZ7); 1-acyl-sn-glycerol-3-phosphate acyltransferase delta (AGPAT4, Q5E9R2)

Metabolites
Arachidonyl-CoA; CDP-DG(16:0/20:4(5Z,8Z,11Z,14Z)); CL(16:0/20:4(5Z,8Z,11Z,14Z)/16:0/20:4(5Z,8Z,11Z,14Z)); Coenzyme A; Cytidine monophosphate; Cytidine triphosphate; Dihydroxyacetone phosphate; Glycerol 3-phosphate; Hydrogen Ion; LPA(16:0/0:0); NAD; NADH; PA(16:0/20:4(5Z,8Z,11Z,14Z)); PG(16:0/20:4(5Z,8Z,11Z,14Z)); PGP(16:0/20:4(5Z,8Z,11Z,14Z)); Palmityl-CoA; Phosphate; Pyrophosphate; Water